One subsystem of Microcystis_aeruginosa_PCC_9443_net_KBase_model (jackmeersman/ComputationalBiologyResearch), a genome-scale metabolic model of Microcystis aeruginosa PCC 9443: 7 reactions and 6 genes.
The model file names no subsystems; reactions are grouped by the subsystem or pathway that their identifiers have in BiGG, VMH, KEGG or MetaCyc, so a group may be only a fragment of its pathway.

1. ATP alpha D glucose 1 phosphate adenylyltransferase, EC 2.7.7.27
   ATP + Glucose-1-phosphate ⇌ PPi + ADPglucose  (cytosol_0)
   Genes: kb|g.24952.CDS.2089

2. 3 phospho D glyceroyl phosphate alpha D glucose 1 phosphate 6 phosphotransferase, EC 2.7.1.106
   H+ + Glucose-1-phosphate + 1,3-Bisphospho-D-glycerate ⇌ 3-Phosphoglycerate + alpha-D-glucose-1,6-biphosphate  (cytosol_0)
   Genes: kb|g.24952.CDS.3375 or kb|g.24952.CDS.1007

3. beta-D-Glucose 1-phosphate 1,6-phosphomutase, EC 5.4.2.6
   beta-D-Glucose 1-phosphate ⇌ beta-D-Glucose 6-phosphate  (cytosol_0)
   Genes: ((kb|g.24952.CDS.5344)) or ((kb|g.24952.CDS.5344))

4. Amylomaltase (maltotriose), EC 2.4.1.25, 2.4.1.8, 3.2.1.20
   Maltose + Amylotriose ⇌ D-Glucose + Maltotetraose  (cytosol_0)
   Genes: kb|g.24952.CDS.5257

5. Amylomaltase (maltotetraose), EC 2.4.1.25, 2.4.1.8, 3.2.1.20
   Maltose + Maltotetraose ⇌ D-Glucose + Maltopentaose  (cytosol_0)
   Genes: kb|g.24952.CDS.5257

6. Amylomaltase (maltopentaose), EC 2.4.1.25, 2.4.1.8, 3.2.1.20
   Maltose + Maltopentaose ⇌ D-Glucose + Maltohexaose  (cytosol_0)
   Genes: kb|g.24952.CDS.5257

7. CTP alpha D glucose 1 phosphate cytidylyltransferase, EC 2.7.7.33
   CTP + Glucose-1-phosphate ⇌ PPi + CDP-glucose  (cytosol_0)
   Genes: kb|g.24952.CDS.4531

Genes: kb|g.24952.CDS.5257, kb|g.24952.CDS.2089, kb|g.24952.CDS.3375, kb|g.24952.CDS.1007, kb|g.24952.CDS.5344, kb|g.24952.CDS.4531

Subsystem: Starch and sucrose metabolism